One subsystem of filtered-Reactions.tbl (DriesClose/Validation-PaRMMoSaHN), a genome-scale metabolic model of an organism or community that the file does not name: 4 reactions and 1 gene.

reaction | equation | compartment | EC | gene rule | PMID
rxn03391 | S-Adenosyl-L-methionine + 2-Hexaprenyl-6-methoxy-1,4-benzoquinone => H+ + S-Adenosyl-homocysteine + 2-Hexaprenyl-3-methyl-6-methoxy-1,4-benzoquinone | cytosol | 2.1.1.201 | KDHFCO_03975 | -
rxn03397_c0 | S-Adenosyl-L-methionine + 2-Octaprenyl-6-methoxy-1,4-benzoquinone => H+ + S-Adenosyl-homocysteine + 2-Octaprenyl-3-methyl-6-methoxy-1,4-benzoquinone | cytosol | 2.1.1.201 | KDHFCO_03975 | -
2-Octaprenyl-6-methoxy-benzoquinol methylase | S-Adenosyl-L-methionine + 2-Octaprenyl-6-methoxy-1,4-benzoquinol => H+ + S-Adenosyl-homocysteine + 2-Octaprenyl3-methyl-6-methoxy- 1,4-benzoquinol | cytosol | 2.1.1.201 | KDHFCO_03975 | -
R08774 | S-Adenosyl-L-methionine + 2-Polyprenyl-6-methoxy-1,4-benzoquinone => H+ + S-Adenosyl-homocysteine + 2-Polyprenyl-3-methyl-6-methoxy-1,4-benzoquinone | cytosol | 2.1.1.201 | KDHFCO_03975 | -

Subsystem: ubiquinol-10 biosynthesis (prokaryotic)